Reactions with no subsystem in Rhodotorula toruloides NP11 (part 2 of 6)
Subsystem of Rhodosporidium toruloides-GEM_v1.3.0 (ranaabarghout/kinGEMs), a genome-scale metabolic model of Rhodotorula toruloides NP11. It holds 971 reactions and 253 genes.

151. PI 3-P 5-kinase (1-18:0, 2-18:3), vacuolar membrane (t_0461)
   1-phosphatidyl-1D-myo-inositol 3-phosphate (1-18:0, 2-18:3) + ATP → 1-phosphatidyl-1D-myo-inositol 3,5-bisphosphate (1-18:0, 2-18:3) + H+ + ADP  (vacuolar membrane)
   Genes: RHTO_03528

152. PI 3,5-P2 phosphatase (1-18:0, 2-18:3), vacuolar membrane (t_0455)
   1-phosphatidyl-1D-myo-inositol 3,5-bisphosphate (1-18:0, 2-18:3) + H2O → 1-phosphatidyl-1D-myo-inositol 3-phosphate (1-18:0, 2-18:3) + phosphate  (vacuolar membrane)
   Genes: RHTO_02964

153. phosphatidylinositol 4-kinase (1-16:0, 2-18:2), vacuolar membrane (t_0415)
   1-phosphatidyl-1D-myo-inositol (1-16:0, 2-18:2) + ATP → 1-phosphatidyl-1D-myo-inositol 4-phosphate (1-16:0, 2-18:2) + H+ + ADP  (vacuolar membrane)
   Genes: RHTO_02338

154. phosphatidylinositol 4-kinase (1-16:0, 2-18:3), vacuolar membrane (t_0416)
   1-phosphatidyl-1D-myo-inositol (1-16:0, 2-18:3) + ATP → 1-phosphatidyl-1D-myo-inositol 4-phosphate (1-16:0, 2-18:3) + H+ + ADP  (vacuolar membrane)
   Genes: RHTO_02338

155. phosphatidylinositol 4-kinase (1-18:0, 2-18:2), vacuolar membrane (t_0418)
   1-phosphatidyl-1D-myo-inositol (1-18:0, 2-18:2) + ATP → 1-phosphatidyl-1D-myo-inositol 4-phosphate (1-18:0, 2-18:2) + H+ + ADP  (vacuolar membrane)
   Genes: RHTO_02338

156. phosphatidylinositol 4-kinase (1-18:0, 2-18:3), vacuolar membrane (t_0419)
   1-phosphatidyl-1D-myo-inositol (1-18:0, 2-18:3) + ATP → 1-phosphatidyl-1D-myo-inositol 4-phosphate (1-18:0, 2-18:3) + H+ + ADP  (vacuolar membrane)
   Genes: RHTO_02338

157. phosphatidylinositol 4-kinase (1-16:0, 2-18:2), nucleus (t_0427)
   1-phosphatidyl-1D-myo-inositol (1-16:0, 2-18:2) + ATP → 1-phosphatidyl-1D-myo-inositol 4-phosphate (1-16:0, 2-18:2) + ADP + H+  (nucleus)
   Genes: RHTO_02780 or RHTO_03971

158. PI 4-P 5-kinase (1-16:0, 2-18:2), nucleus (t_0487)
   1-phosphatidyl-1D-myo-inositol 4-phosphate (1-16:0, 2-18:2) + ATP → 1-phosphatidyl-1D-myo-inositol 4,5-bisphosphate (1-16:0, 2-18:2) + ADP + H+  (nucleus)
   Genes: RHTO_00646

159. PI 4,5-P2 phospholipase C (1-16:0, 2-18:2), nucleus (t_0481)
   1-phosphatidyl-1D-myo-inositol 4,5-bisphosphate (1-16:0, 2-18:2) + H2O → diglyceride (1-16:0, 2-18:2) + 1D-myo-inositol 1,4,5-trisphosphate + H+  (nucleus)
   Genes: RHTO_03876

160. phosphatidylinositol 4-kinase (1-16:0, 2-18:3), nucleus (t_0428)
   1-phosphatidyl-1D-myo-inositol (1-16:0, 2-18:3) + ATP → 1-phosphatidyl-1D-myo-inositol 4-phosphate (1-16:0, 2-18:3) + ADP + H+  (nucleus)
   Genes: RHTO_02780 or RHTO_03971

161. PI 4-P 5-kinase (1-16:0, 2-18:3), nucleus (t_0488)
   1-phosphatidyl-1D-myo-inositol 4-phosphate (1-16:0, 2-18:3) + ATP → 1-phosphatidyl-1D-myo-inositol 4,5-bisphosphate (1-16:0, 2-18:3) + ADP + H+  (nucleus)
   Genes: RHTO_00646

162. PI 4,5-P2 phospholipase C (1-16:0, 2-18:3), nucleus (t_0482)
   1-phosphatidyl-1D-myo-inositol 4,5-bisphosphate (1-16:0, 2-18:3) + H2O → diglyceride (1-16:0, 2-18:3) + 1D-myo-inositol 1,4,5-trisphosphate + H+  (nucleus)
   Genes: RHTO_03876

163. phosphatidylinositol 4-kinase (1-18:0, 2-18:2), nucleus (t_0430)
   1-phosphatidyl-1D-myo-inositol (1-18:0, 2-18:2) + ATP → 1-phosphatidyl-1D-myo-inositol 4-phosphate (1-18:0, 2-18:2) + ADP + H+  (nucleus)
   Genes: RHTO_02780 or RHTO_03971

164. PI 4-P 5-kinase (1-18:0, 2-18:2), nucleus (t_0490)
   1-phosphatidyl-1D-myo-inositol 4-phosphate (1-18:0, 2-18:2) + ATP → 1-phosphatidyl-1D-myo-inositol 4,5-bisphosphate (1-18:0, 2-18:2) + ADP + H+  (nucleus)
   Genes: RHTO_00646

165. PI 4,5-P2 phospholipase C (1-18:0, 2-18:2), nucleus (t_0484)
   1-phosphatidyl-1D-myo-inositol 4,5-bisphosphate (1-18:0, 2-18:2) + H2O → diglyceride (1-18:0, 2-18:2) + 1D-myo-inositol 1,4,5-trisphosphate + H+  (nucleus)
   Genes: RHTO_03876

166. phosphatidylinositol 4-kinase (1-18:0, 2-18:3), nucleus (t_0431)
   1-phosphatidyl-1D-myo-inositol (1-18:0, 2-18:3) + ATP → 1-phosphatidyl-1D-myo-inositol 4-phosphate (1-18:0, 2-18:3) + ADP + H+  (nucleus)
   Genes: RHTO_02780 or RHTO_03971

167. PI 4-P 5-kinase (1-18:0, 2-18:3), nucleus (t_0491)
   1-phosphatidyl-1D-myo-inositol 4-phosphate (1-18:0, 2-18:3) + ATP → 1-phosphatidyl-1D-myo-inositol 4,5-bisphosphate (1-18:0, 2-18:3) + ADP + H+  (nucleus)
   Genes: RHTO_00646

168. PI 4,5-P2 phospholipase C (1-18:0, 2-18:3), nucleus (t_0485)
   1-phosphatidyl-1D-myo-inositol 4,5-bisphosphate (1-18:0, 2-18:3) + H2O → diglyceride (1-18:0, 2-18:3) + 1D-myo-inositol 1,4,5-trisphosphate + H+  (nucleus)
   Genes: RHTO_03876

169. PI 3,5-P2 phosphatase (1-16:0, 2-18:2), cell envelope (t_0445)
   1-phosphatidyl-1D-myo-inositol 3,5-bisphosphate (1-16:0, 2-18:2) + H2O → 1-phosphatidyl-1D-myo-inositol 3-phosphate (1-16:0, 2-18:2) + phosphate  (cell envelope)
   Genes: RHTO_02964

170. PI 3-P phosphatase (1-16:0, 2-18:2), cell envelope (t_0463)
   1-phosphatidyl-1D-myo-inositol 3-phosphate (1-16:0, 2-18:2) + H2O → 1-phosphatidyl-1D-myo-inositol (1-16:0, 2-18:2) + phosphate  (cell envelope)
   Genes: RHTO_02964

171. phosphatidylinositol 4-kinase (1-16:0, 2-18:2), cell envelope (t_0409)
   1-phosphatidyl-1D-myo-inositol (1-16:0, 2-18:2) + ATP → 1-phosphatidyl-1D-myo-inositol 4-phosphate (1-16:0, 2-18:2) + H+ + ADP  (cell envelope)
   Genes: RHTO_02338 or RHTO_02780 or RHTO_03971

172. PI 4-P 5-kinase (1-16:0, 2-18:2), cell envelope (t_0493)
   1-phosphatidyl-1D-myo-inositol 4-phosphate (1-16:0, 2-18:2) + ATP → 1-phosphatidyl-1D-myo-inositol 4,5-bisphosphate (1-16:0, 2-18:2) + H+ + ADP  (cell envelope)
   Genes: RHTO_00646

173. PI 4,5-P2 phosphatase (1-16:0, 2-18:2), cell envelope (t_0475)
   1-phosphatidyl-1D-myo-inositol 4,5-bisphosphate (1-16:0, 2-18:2) + H2O → 1-phosphatidyl-1D-myo-inositol 4-phosphate (1-16:0, 2-18:2) + phosphate  (cell envelope)
   Genes: RHTO_02964

174. PI 4-P phosphatase (1-16:0, 2-18:2), cell envelope (t_0499)
   1-phosphatidyl-1D-myo-inositol 4-phosphate (1-16:0, 2-18:2) + H2O → 1-phosphatidyl-1D-myo-inositol (1-16:0, 2-18:2) + phosphate  (cell envelope)
   Genes: RHTO_02964

175. PI phospholipase B (1-16:0, 2-18:2), cell envelope (t_0517)
   1-phosphatidyl-1D-myo-inositol (1-16:0, 2-18:2) + H2O → linoleate + H+ + 1-acylglycerophosphoinositol (16:0)  (cell envelope)
   Genes: RHTO_04785

176. PI 3,5-P2 phosphatase (1-16:0, 2-18:3), cell envelope (t_0446)
   1-phosphatidyl-1D-myo-inositol 3,5-bisphosphate (1-16:0, 2-18:3) + H2O → 1-phosphatidyl-1D-myo-inositol 3-phosphate (1-16:0, 2-18:3) + phosphate  (cell envelope)
   Genes: RHTO_02964

177. PI 3-P phosphatase (1-16:0, 2-18:3), cell envelope (t_0464)
   1-phosphatidyl-1D-myo-inositol 3-phosphate (1-16:0, 2-18:3) + H2O → 1-phosphatidyl-1D-myo-inositol (1-16:0, 2-18:3) + phosphate  (cell envelope)
   Genes: RHTO_02964

178. phosphatidylinositol 4-kinase (1-16:0, 2-18:3), cell envelope (t_0410)
   1-phosphatidyl-1D-myo-inositol (1-16:0, 2-18:3) + ATP → 1-phosphatidyl-1D-myo-inositol 4-phosphate (1-16:0, 2-18:3) + H+ + ADP  (cell envelope)
   Genes: RHTO_02338 or RHTO_02780 or RHTO_03971

179. PI 4-P 5-kinase (1-16:0, 2-18:3), cell envelope (t_0494)
   1-phosphatidyl-1D-myo-inositol 4-phosphate (1-16:0, 2-18:3) + ATP → 1-phosphatidyl-1D-myo-inositol 4,5-bisphosphate (1-16:0, 2-18:3) + H+ + ADP  (cell envelope)
   Genes: RHTO_00646

180. PI 4,5-P2 phosphatase (1-16:0, 2-18:3), cell envelope (t_0476)
   1-phosphatidyl-1D-myo-inositol 4,5-bisphosphate (1-16:0, 2-18:3) + H2O → 1-phosphatidyl-1D-myo-inositol 4-phosphate (1-16:0, 2-18:3) + phosphate  (cell envelope)
   Genes: RHTO_02964

181. PI 4-P phosphatase (1-16:0, 2-18:3), cell envelope (t_0500)
   1-phosphatidyl-1D-myo-inositol 4-phosphate (1-16:0, 2-18:3) + H2O → 1-phosphatidyl-1D-myo-inositol (1-16:0, 2-18:3) + phosphate  (cell envelope)
   Genes: RHTO_02964

182. PI phospholipase B (1-16:0, 2-18:3), cell envelope (t_0518)
   1-phosphatidyl-1D-myo-inositol (1-16:0, 2-18:3) + H2O → linolenate + H+ + 1-acylglycerophosphoinositol (16:0)  (cell envelope)
   Genes: RHTO_04785

183. PI 3,5-P2 phosphatase (1-18:0, 2-18:2), cell envelope (t_0448)
   1-phosphatidyl-1D-myo-inositol 3,5-bisphosphate (1-18:0, 2-18:2) + H2O → 1-phosphatidyl-1D-myo-inositol 3-phosphate (1-18:0, 2-18:2) + phosphate  (cell envelope)
   Genes: RHTO_02964

184. PI 3-P phosphatase (1-18:0, 2-18:2), cell envelope (t_0466)
   1-phosphatidyl-1D-myo-inositol 3-phosphate (1-18:0, 2-18:2) + H2O → 1-phosphatidyl-1D-myo-inositol (1-18:0, 2-18:2) + phosphate  (cell envelope)
   Genes: RHTO_02964

185. phosphatidylinositol 4-kinase (1-18:0, 2-18:2), cell envelope (t_0412)
   1-phosphatidyl-1D-myo-inositol (1-18:0, 2-18:2) + ATP → 1-phosphatidyl-1D-myo-inositol 4-phosphate (1-18:0, 2-18:2) + H+ + ADP  (cell envelope)
   Genes: RHTO_02338 or RHTO_02780 or RHTO_03971

186. PI 4-P 5-kinase (1-18:0, 2-18:2), cell envelope (t_0496)
   1-phosphatidyl-1D-myo-inositol 4-phosphate (1-18:0, 2-18:2) + ATP → 1-phosphatidyl-1D-myo-inositol 4,5-bisphosphate (1-18:0, 2-18:2) + H+ + ADP  (cell envelope)
   Genes: RHTO_00646

187. PI 4,5-P2 phosphatase (1-18:0, 2-18:2), cell envelope (t_0478)
   1-phosphatidyl-1D-myo-inositol 4,5-bisphosphate (1-18:0, 2-18:2) + H2O → 1-phosphatidyl-1D-myo-inositol 4-phosphate (1-18:0, 2-18:2) + phosphate  (cell envelope)
   Genes: RHTO_02964

188. PI 4-P phosphatase (1-18:0, 2-18:2), cell envelope (t_0502)
   1-phosphatidyl-1D-myo-inositol 4-phosphate (1-18:0, 2-18:2) + H2O → 1-phosphatidyl-1D-myo-inositol (1-18:0, 2-18:2) + phosphate  (cell envelope)
   Genes: RHTO_02964

189. PI phospholipase B (1-18:0, 2-18:2), cell envelope (t_0520)
   1-phosphatidyl-1D-myo-inositol (1-18:0, 2-18:2) + H2O → linoleate + H+ + 1-acylglycerophosphoinositol (18:0)  (cell envelope)
   Genes: RHTO_04785

190. PI 3,5-P2 phosphatase (1-18:0, 2-18:3), cell envelope (t_0449)
   1-phosphatidyl-1D-myo-inositol 3,5-bisphosphate (1-18:0, 2-18:3) + H2O → 1-phosphatidyl-1D-myo-inositol 3-phosphate (1-18:0, 2-18:3) + phosphate  (cell envelope)
   Genes: RHTO_02964

191. PI 3-P phosphatase (1-18:0, 2-18:3), cell envelope (t_0467)
   1-phosphatidyl-1D-myo-inositol 3-phosphate (1-18:0, 2-18:3) + H2O → 1-phosphatidyl-1D-myo-inositol (1-18:0, 2-18:3) + phosphate  (cell envelope)
   Genes: RHTO_02964

192. phosphatidylinositol 4-kinase (1-18:0, 2-18:3), cell envelope (t_0413)
   1-phosphatidyl-1D-myo-inositol (1-18:0, 2-18:3) + ATP → 1-phosphatidyl-1D-myo-inositol 4-phosphate (1-18:0, 2-18:3) + H+ + ADP  (cell envelope)
   Genes: RHTO_02338 or RHTO_02780 or RHTO_03971

193. PI 4-P 5-kinase (1-18:0, 2-18:3), cell envelope (t_0497)
   1-phosphatidyl-1D-myo-inositol 4-phosphate (1-18:0, 2-18:3) + ATP → 1-phosphatidyl-1D-myo-inositol 4,5-bisphosphate (1-18:0, 2-18:3) + H+ + ADP  (cell envelope)
   Genes: RHTO_00646

194. PI 4,5-P2 phosphatase (1-18:0, 2-18:3), cell envelope (t_0479)
   1-phosphatidyl-1D-myo-inositol 4,5-bisphosphate (1-18:0, 2-18:3) + H2O → 1-phosphatidyl-1D-myo-inositol 4-phosphate (1-18:0, 2-18:3) + phosphate  (cell envelope)
   Genes: RHTO_02964

195. PI 4-P phosphatase (1-18:0, 2-18:3), cell envelope (t_0503)
   1-phosphatidyl-1D-myo-inositol 4-phosphate (1-18:0, 2-18:3) + H2O → 1-phosphatidyl-1D-myo-inositol (1-18:0, 2-18:3) + phosphate  (cell envelope)
   Genes: RHTO_02964

196. PI phospholipase B (1-18:0, 2-18:3), cell envelope (t_0521)
   1-phosphatidyl-1D-myo-inositol (1-18:0, 2-18:3) + H2O → linolenate + H+ + 1-acylglycerophosphoinositol (18:0)  (cell envelope)
   Genes: RHTO_04785

197. PI 3-P phosphatase (1-16:0, 2-18:2), Golgi membrane (t_0469)
   1-phosphatidyl-1D-myo-inositol 3-phosphate (1-16:0, 2-18:2) + H2O → 1-phosphatidyl-1D-myo-inositol (1-16:0, 2-18:2) + phosphate  (Golgi membrane)
   Genes: RHTO_02964

198. phosphatidylinositol 4-kinase (1-16:0, 2-18:2), Golgi membrane (t_0421)
   1-phosphatidyl-1D-myo-inositol (1-16:0, 2-18:2) + ATP → 1-phosphatidyl-1D-myo-inositol 4-phosphate (1-16:0, 2-18:2) + H+ + ADP  (Golgi membrane)
   Genes: (RHTO_04987 and RHTO_02780) or RHTO_03971

199. PI 4-P phosphatase (1-16:0, 2-18:2), Golgi membrane (t_0511)
   1-phosphatidyl-1D-myo-inositol 4-phosphate (1-16:0, 2-18:2) + H2O → 1-phosphatidyl-1D-myo-inositol (1-16:0, 2-18:2) + phosphate  (Golgi membrane)
   Genes: RHTO_03093 or RHTO_06596

200. PI 3-P phosphatase (1-16:0, 2-18:3), Golgi membrane (t_0470)
   1-phosphatidyl-1D-myo-inositol 3-phosphate (1-16:0, 2-18:3) + H2O → 1-phosphatidyl-1D-myo-inositol (1-16:0, 2-18:3) + phosphate  (Golgi membrane)
   Genes: RHTO_02964

201. phosphatidylinositol 4-kinase (1-16:0, 2-18:3), Golgi membrane (t_0422)
   1-phosphatidyl-1D-myo-inositol (1-16:0, 2-18:3) + ATP → 1-phosphatidyl-1D-myo-inositol 4-phosphate (1-16:0, 2-18:3) + H+ + ADP  (Golgi membrane)
   Genes: (RHTO_04987 and RHTO_02780) or RHTO_03971

202. PI 4-P phosphatase (1-16:0, 2-18:3), Golgi membrane (t_0512)
   1-phosphatidyl-1D-myo-inositol 4-phosphate (1-16:0, 2-18:3) + H2O → 1-phosphatidyl-1D-myo-inositol (1-16:0, 2-18:3) + phosphate  (Golgi membrane)
   Genes: RHTO_03093 or RHTO_06596

203. PI 3-P phosphatase (1-18:0, 2-18:2), Golgi membrane (t_0472)
   1-phosphatidyl-1D-myo-inositol 3-phosphate (1-18:0, 2-18:2) + H2O → 1-phosphatidyl-1D-myo-inositol (1-18:0, 2-18:2) + phosphate  (Golgi membrane)
   Genes: RHTO_02964

204. phosphatidylinositol 4-kinase (1-18:0, 2-18:2), Golgi membrane (t_0424)
   1-phosphatidyl-1D-myo-inositol (1-18:0, 2-18:2) + ATP → 1-phosphatidyl-1D-myo-inositol 4-phosphate (1-18:0, 2-18:2) + H+ + ADP  (Golgi membrane)
   Genes: (RHTO_04987 and RHTO_02780) or RHTO_03971

205. PI 4-P phosphatase (1-18:0, 2-18:2), Golgi membrane (t_0514)
   1-phosphatidyl-1D-myo-inositol 4-phosphate (1-18:0, 2-18:2) + H2O → 1-phosphatidyl-1D-myo-inositol (1-18:0, 2-18:2) + phosphate  (Golgi membrane)
   Genes: RHTO_03093 or RHTO_06596

206. PI 3-P phosphatase (1-18:0, 2-18:3), Golgi membrane (t_0473)
   1-phosphatidyl-1D-myo-inositol 3-phosphate (1-18:0, 2-18:3) + H2O → 1-phosphatidyl-1D-myo-inositol (1-18:0, 2-18:3) + phosphate  (Golgi membrane)
   Genes: RHTO_02964

207. phosphatidylinositol 4-kinase (1-18:0, 2-18:3), Golgi membrane (t_0425)
   1-phosphatidyl-1D-myo-inositol (1-18:0, 2-18:3) + ATP → 1-phosphatidyl-1D-myo-inositol 4-phosphate (1-18:0, 2-18:3) + H+ + ADP  (Golgi membrane)
   Genes: (RHTO_04987 and RHTO_02780) or RHTO_03971

208. PI 4-P phosphatase (1-18:0, 2-18:3), Golgi membrane (t_0515)
   1-phosphatidyl-1D-myo-inositol 4-phosphate (1-18:0, 2-18:3) + H2O → 1-phosphatidyl-1D-myo-inositol (1-18:0, 2-18:3) + phosphate  (Golgi membrane)
   Genes: RHTO_03093 or RHTO_06596

209. PI 4-P phosphatase (1-16:0, 2-18:1), endoplasmic reticulum membrane (t_0504)
   H2O + 1-phosphatidyl-1D-myo-inositol 4-phosphate (1-16:0, 2-18:1) → phosphate + 1-phosphatidyl-1D-myo-inositol (1-16:0, 2-18:1)  (endoplasmic reticulum membrane)
   Genes: RHTO_02964

210. PI 4-P phosphatase (1-16:0, 2-18:2), endoplasmic reticulum membrane (t_0505)
   1-phosphatidyl-1D-myo-inositol 4-phosphate (1-16:0, 2-18:2) + H2O → 1-phosphatidyl-1D-myo-inositol (1-16:0, 2-18:2) + phosphate  (endoplasmic reticulum membrane)
   Genes: RHTO_02964

211. PI 4-P phosphatase (1-16:0, 2-18:3), endoplasmic reticulum membrane (t_0506)
   1-phosphatidyl-1D-myo-inositol 4-phosphate (1-16:0, 2-18:3) + H2O → 1-phosphatidyl-1D-myo-inositol (1-16:0, 2-18:3) + phosphate  (endoplasmic reticulum membrane)
   Genes: RHTO_02964

212. PI 4-P phosphatase (1-18:0, 2-18:1), endoplasmic reticulum membrane (t_0507)
   H2O + 1-phosphatidyl-1D-myo-inositol 4-phosphate (1-18:0, 2-18:1) → phosphate + 1-phosphatidyl-1D-myo-inositol (1-18:0, 2-18:1)  (endoplasmic reticulum membrane)
   Genes: RHTO_02964

213. PI 4-P phosphatase (1-18:0, 2-18:2), endoplasmic reticulum membrane (t_0508)
   1-phosphatidyl-1D-myo-inositol 4-phosphate (1-18:0, 2-18:2) + H2O → 1-phosphatidyl-1D-myo-inositol (1-18:0, 2-18:2) + phosphate  (endoplasmic reticulum membrane)
   Genes: RHTO_02964

214. PI 4-P phosphatase (1-18:0, 2-18:3), endoplasmic reticulum membrane (t_0509)
   1-phosphatidyl-1D-myo-inositol 4-phosphate (1-18:0, 2-18:3) + H2O → 1-phosphatidyl-1D-myo-inositol (1-18:0, 2-18:3) + phosphate  (endoplasmic reticulum membrane)
   Genes: RHTO_02964

215. PS decarboxylase (1-16:0, 2-18:2), mitochondrial membrane (t_0529)
   phosphatidyl-L-serine (1-16:0, 2-18:2) + H+ → phosphatidylethanolamine (1-16:0, 2-18:2) + CO2  (mitochondrial membrane)
   Genes: RHTO_07994

216. PS decarboxylase (1-16:0, 2-18:3), mitochondrial membrane (t_0530)
   phosphatidyl-L-serine (1-16:0, 2-18:3) + H+ → phosphatidylethanolamine (1-16:0, 2-18:3) + CO2  (mitochondrial membrane)
   Genes: RHTO_07994

217. PS decarboxylase (1-18:0, 2-18:2), mitochondrial membrane (t_0532)
   phosphatidyl-L-serine (1-18:0, 2-18:2) + H+ → phosphatidylethanolamine (1-18:0, 2-18:2) + CO2  (mitochondrial membrane)
   Genes: RHTO_07994

218. PS decarboxylase (1-18:0, 2-18:3), mitochondrial membrane (t_0533)
   phosphatidyl-L-serine (1-18:0, 2-18:3) + H+ → phosphatidylethanolamine (1-18:0, 2-18:3) + CO2  (mitochondrial membrane)
   Genes: RHTO_07994

219. PS decarboxylase (1-16:0, 2-18:2), vacuolar membrane (t_0535)
   phosphatidyl-L-serine (1-16:0, 2-18:2) + H+ → phosphatidylethanolamine (1-16:0, 2-18:2) + CO2  (vacuolar membrane)
   Genes: RHTO_01587 or RHTO_03399

220. PS decarboxylase (1-16:0, 2-18:3), vacuolar membrane (t_0536)
   phosphatidyl-L-serine (1-16:0, 2-18:3) + H+ → phosphatidylethanolamine (1-16:0, 2-18:3) + CO2  (vacuolar membrane)
   Genes: RHTO_01587 or RHTO_03399

221. PS decarboxylase (1-18:0, 2-18:2), vacuolar membrane (t_0538)
   phosphatidyl-L-serine (1-18:0, 2-18:2) + H+ → phosphatidylethanolamine (1-18:0, 2-18:2) + CO2  (vacuolar membrane)
   Genes: RHTO_01587 or RHTO_03399

222. PS decarboxylase (1-18:0, 2-18:3), vacuolar membrane (t_0539)
   phosphatidyl-L-serine (1-18:0, 2-18:3) + H+ → phosphatidylethanolamine (1-18:0, 2-18:3) + CO2  (vacuolar membrane)
   Genes: RHTO_01587 or RHTO_03399

223. PS phospholipase B (1-16:0, 2-18:2), cell envelope (t_0541)
   phosphatidyl-L-serine (1-16:0, 2-18:2) + H2O → linoleate + H+ + 1-acylglycerophosphoserine (16:0)  (cell envelope)
   Genes: RHTO_04785

224. PS phospholipase B (1-16:0, 2-18:3), cell envelope (t_0542)
   phosphatidyl-L-serine (1-16:0, 2-18:3) + H2O → linolenate + H+ + 1-acylglycerophosphoserine (16:0)  (cell envelope)
   Genes: RHTO_04785

225. PS phospholipase B (1-18:0, 2-18:2), cell envelope (t_0544)
   phosphatidyl-L-serine (1-18:0, 2-18:2) + H2O → linoleate + H+ + 1-acylglycerophosphoserine (18:0)  (cell envelope)
   Genes: RHTO_04785

226. PS phospholipase B (1-18:0, 2-18:3), cell envelope (t_0545)
   phosphatidyl-L-serine (1-18:0, 2-18:3) + H2O → linolenate + H+ + 1-acylglycerophosphoserine (18:0)  (cell envelope)
   Genes: RHTO_04785

227. palmitate [cytoplasmcell envelope] SLIME rxn (t_0846)
   palmitate → 0.25743 fatty acid backbone + 0.25642 C16:0 chain  (cytoplasm)

228. lipid backbone pseudoreaction (r_4063)
   0.00184546 1-monoglyceride backbone [lipid particle] + 0.00265585 1-phosphatidyl-1D-myo-inositol backbone [cytoplasm] + 0.0200199 ergosterol [cytoplasm] + 0.0524592 fatty acid backbone [cytoplasm] + 0.00414832 phosphatidylcholine backbone [cytoplasm] + 0.00320453 phosphatidylethanolamine backbone [cytoplasm] + 0.0362119 triglyceride backbone [cytoplasm] + 0.0105136 phosphatidyl-L-serine backbone [endoplasmic reticulum membrane] + 0.0123293 diglyceride backbone [cytoplasm] + 0.000482881 cardiolipin backbone [mitochondrial membrane] → lipid backbone [cytoplasm]
   Note: Modeling reaction

229. lipid pseudoreaction - merge (r_2108)
   lipid backbone + lipid chain → lipid  (cytoplasm)
   Note: Modeling reaction

230. biomass pseudoreaction (r_4041)
   140.9 ATP + 140.9 H2O + lipid + 0.00099 riboflavin + 0.02 sulphate + 1e-06 heme a + protein + carbohydrate + RNA + DNA → 140.9 ADP + biomass + 140.9 H+ + 140.9 phosphate  (cytoplasm)
   Note: Modeling reaction

231. lipid chain pseudoreaction (r_4065)
   0.0277687 C18:2 chain + 0.0139919 C18:3 chain + 0.0196609 C16:0 chain + 0.00926728 C18:0 chain + 0.0438342 C18:1 chain → lipid chain  (cytoplasm)
   Note: Modeling reaction

232. stearate [cytoplasmcell envelope] SLIME rxn (t_0847)
   stearate → 0.28549 fatty acid backbone + 0.28448 C18:0 chain  (cytoplasm)

233. oleate [cytoplasmcell envelope] SLIME rxn (t_0848)
   oleate → 0.28347 fatty acid backbone + 0.28246 C18:1 chain  (cytoplasm)

234. linoleate [cytoplasmcell envelope] SLIME rxn (t_0849)
   linoleate → 0.28044 C18:2 chain + 0.28145 fatty acid backbone  (cytoplasm)

235. linolenate [cytoplasmcell envelope] SLIME rxn (t_0850)
   linolenate → 0.27843 C18:3 chain + 0.27944 fatty acid backbone  (cytoplasm)

236. r_0012_reverse
   H+ + L-glutamate + NADH → 1-pyrroline-5-carboxylate + 2 H2O + NAD  (mitochondrion)
   Genes: RHTO_07378

237. r_0023_reverse
   2-isopropylmalate → 2-isopropylmaleic acid + H2O  (cytoplasm)
   Genes: RHTO_07040

238. r_0060_reverse
   2-isopropylmaleic acid + H2O → (2R,3S)-3-isopropylmalate  (cytoplasm)
   Genes: RHTO_07040

239. 3-isopropylmalate 3-methyltransferase (r_0059), EC 2.1.1.145
   (2R,3S)-3-isopropylmalate + S-adenosyl-L-methionine → 3-hydroxy-2-isopropyl-4-methoxy-4-oxobutanoate + S-adenosyl-L-homocysteine  (cytoplasm)
   Genes: RHTO_02367
   Note: Included by getModelFromHomology

240. r_4233_reverse
   S-adenosyl-L-homocysteine + Protein C-terminal S-farnesyl-L-cysteine methyl ester → S-adenosyl-L-methionine + Protein C-terminal S-farnesyl-L-cysteine  (cytoplasm)
   Genes: RHTO_04658

241. r_4312_reverse
   H+ + S-adenosyl-L-homocysteine + anserine → S-adenosyl-L-methionine + carnosine  (cytoplasm)
   Genes: RHTO_05909

242. r_0087_reverse
   S-methyl-5-thio-D-ribulose 1-phosphate → S-methyl-5-thio-alpha-D-ribose 1-phosphate  (cytoplasm)
   Genes: RHTO_04459

243. r_0099_reverse
   acetyl-ACP + CoA → acetyl-CoA + ACP1  (mitochondrion)
   Genes: RHTO_01048

244. r_4039_reverse
   acetyl-CoA + succinate → acetate + succinyl-CoA  (mitochondrion)
   Genes: RHTO_07106

245. r_4249_reverse
   acetate + L-cysteine → O-acetyl-L-serine + hydrogen sulfide  (mitochondrion)
   Genes: RHTO_06139

246. t_0053_reverse
   octanoyl-CoA + acetyl-CoA → 3-oxodecanoyl-CoA + CoA  (mitochondrion)
   Genes: RHTO_00476

247. t_0041_reverse
   3-oxodecanoyl-CoA + H+ + NADH → (R)-3-hydroxydecanoyl-CoA + NAD  (mitochondrion)
   Genes: RHTO_05520

248. t_0029_reverse
   (R)-3-hydroxydecanoyl-CoA → trans-dec-2-enoyl-CoA + H2O  (mitochondrion)
   Genes: RHTO_02517 or RHTO_04298 or RHTO_05407

249. t_0065_reverse
   trans-dec-2-enoyl-CoA + FADH2 → decanoyl-CoA + FAD  (mitochondrion)
   Genes: RHTO_00397 or RHTO_01625 or RHTO_03594 or RHTO_04579 or RHTO_04971 or RHTO_05797 or RHTO_05970 or RHTO_06738

250. t_0055_reverse
   decanoyl-CoA + acetyl-CoA → 3-oxolauroyl-CoA + CoA  (mitochondrion)
   Genes: RHTO_00476

251. t_0043_reverse
   3-oxolauroyl-CoA + H+ + NADH → (R)-3-hydroxylauroyl-CoA + NAD  (mitochondrion)
   Genes: RHTO_05520

252. t_0031_reverse
   (R)-3-hydroxylauroyl-CoA → trans-dodec-2-enoyl-CoA + H2O  (mitochondrion)
   Genes: RHTO_02517 or RHTO_04298 or RHTO_05407

253. t_0067_reverse
   trans-dodec-2-enoyl-CoA + FADH2 → lauroyl-CoA + FAD  (mitochondrion)
   Genes: RHTO_00397 or RHTO_01625 or RHTO_03594 or RHTO_04579 or RHTO_04971 or RHTO_05797 or RHTO_05970 or RHTO_06738

254. t_0059_reverse
   lauroyl-CoA + acetyl-CoA → 3-oxotetradecanoyl-CoA + CoA  (mitochondrion)
   Genes: RHTO_00476

255. t_0051_reverse
   3-oxotetradecanoyl-CoA + H+ + NADH → (S)-3-hydroxytetradecanoyl-CoA + NAD  (mitochondrion)
   Genes: RHTO_05520

256. t_0039_reverse
   (S)-3-hydroxytetradecanoyl-CoA → trans-tetradec-2-enoyl-CoA + H2O  (mitochondrion)
   Genes: RHTO_02517 or RHTO_04298 or RHTO_05407

257. t_0075_reverse
   trans-tetradec-2-enoyl-CoA + FADH2 → myristoyl-CoA + FAD  (mitochondrion)
   Genes: RHTO_00397 or RHTO_01625 or RHTO_03594 or RHTO_04579 or RHTO_04971 or RHTO_05797 or RHTO_05970 or RHTO_06738

258. t_0060_reverse
   myristoyl-CoA + acetyl-CoA → 3-oxopalmitoyl-CoA + CoA  (mitochondrion)
   Genes: RHTO_00476

259. t_0045_reverse
   3-oxopalmitoyl-CoA + H+ + NADH → (S)-3-hydroxypalmitoyl-CoA + NAD  (mitochondrion)
   Genes: RHTO_05520

260. t_0033_reverse
   (S)-3-hydroxypalmitoyl-CoA → hexadec-2-enoyl-CoA + H2O  (mitochondrion)
   Genes: RHTO_02517 or RHTO_04298 or RHTO_05407

261. t_0069_reverse
   hexadec-2-enoyl-CoA + FADH2 → palmitoyl-CoA + FAD  (mitochondrion)
   Genes: RHTO_00397 or RHTO_01625 or RHTO_03594 or RHTO_04579 or RHTO_04971 or RHTO_05797 or RHTO_05970 or RHTO_06738

262. t_0061_reverse
   palmitoyl-CoA + acetyl-CoA → 3-oxooctadecanoyl-CoA + CoA  (mitochondrion)
   Genes: RHTO_00476

263. t_0048_reverse
   3-oxooctadecanoyl-CoA + H+ + NADH → 3-hydroxyoctadecanoyl-CoA + NAD  (mitochondrion)
   Genes: RHTO_05520

264. t_0036_reverse
   3-hydroxyoctadecanoyl-CoA → trans-octadec-2-enoyl-CoA + H2O  (mitochondrion)
   Genes: RHTO_02517 or RHTO_04298 or RHTO_05407

265. t_0072_reverse
   trans-octadec-2-enoyl-CoA + FADH2 → stearoyl-CoA + FAD  (mitochondrion)
   Genes: RHTO_00397 or RHTO_01625 or RHTO_03594 or RHTO_04579 or RHTO_04971 or RHTO_05797 or RHTO_05970 or RHTO_06738

266. t_0062_reverse
   stearoyl-CoA + acetyl-CoA → 3-oxoicosanoyl-CoA + CoA  (mitochondrion)
   Genes: RHTO_00476

267. t_0047_reverse
   3-oxoicosanoyl-CoA + H+ + NADH → (R)-3-hydroxyicosanoyl-CoA + NAD  (mitochondrion)
   Genes: RHTO_05520

268. t_0035_reverse
   (R)-3-hydroxyicosanoyl-CoA → trans-icos-2-enoyl-CoA + H2O  (mitochondrion)
   Genes: RHTO_02517 or RHTO_04298 or RHTO_05407

269. t_0071_reverse
   trans-icos-2-enoyl-CoA + FADH2 → icosanoyl-CoA + FAD  (mitochondrion)
   Genes: RHTO_00397 or RHTO_01625 or RHTO_03594 or RHTO_04579 or RHTO_04971 or RHTO_05797 or RHTO_05970 or RHTO_06738

270. t_0058_reverse
   icosanoyl-CoA + acetyl-CoA → 3-oxodocosanoyl-CoA + CoA  (mitochondrion)
   Genes: RHTO_00476

271. t_0042_reverse
   3-oxodocosanoyl-CoA + H+ + NADH → (R)-3-hydroxydocosanoyl-CoA + NAD  (mitochondrion)
   Genes: RHTO_05520

272. t_0030_reverse
   (R)-3-hydroxydocosanoyl-CoA → trans-docos-2-enoyl-CoA + H2O  (mitochondrion)
   Genes: RHTO_02517 or RHTO_04298 or RHTO_05407

273. t_0066_reverse
   trans-docos-2-enoyl-CoA + FADH2 → docosanoyl-CoA + FAD  (mitochondrion)
   Genes: RHTO_00397 or RHTO_01625 or RHTO_03594 or RHTO_04579 or RHTO_04971 or RHTO_05797 or RHTO_05970 or RHTO_06738

274. t_0056_reverse
   docosanoyl-CoA + acetyl-CoA → 3-oxotetracosanoyl-CoA + CoA  (mitochondrion)
   Genes: RHTO_00476

275. t_0050_reverse
   3-oxotetracosanoyl-CoA + H+ + NADH → (R)-3-hydroxytetracosanoyl-CoA + NAD  (mitochondrion)
   Genes: RHTO_05520

276. t_0038_reverse
   (R)-3-hydroxytetracosanoyl-CoA → trans-tetracos-2-enoyl-CoA + H2O  (mitochondrion)
   Genes: RHTO_02517 or RHTO_04298 or RHTO_05407

277. t_0074_reverse
   trans-tetracos-2-enoyl-CoA + FADH2 → tetracosanoyl-CoA + FAD  (mitochondrion)
   Genes: RHTO_00397 or RHTO_01625 or RHTO_03594 or RHTO_04579 or RHTO_04971 or RHTO_05797 or RHTO_05970 or RHTO_06738

278. t_0063_reverse
   tetracosanoyl-CoA + acetyl-CoA → 3-oxohexacosanoyl-CoA + CoA  (mitochondrion)
   Genes: RHTO_00476

279. t_0044_reverse
   3-oxohexacosanoyl-CoA + H+ + NADH → (S)-3-hydroxyhexacosanoyl-CoA + NAD  (mitochondrion)
   Genes: RHTO_05520

280. t_0032_reverse
   (S)-3-hydroxyhexacosanoyl-CoA → trans-hexacos-2-enoyl-CoA + H2O  (mitochondrion)
   Genes: RHTO_02517 or RHTO_04298 or RHTO_05407

281. t_0068_reverse
   trans-hexacos-2-enoyl-CoA + FADH2 → hexacosanoyl-CoA + FAD  (mitochondrion)
   Genes: RHTO_00397 or RHTO_01625 or RHTO_03594 or RHTO_04579 or RHTO_04971 or RHTO_05797 or RHTO_05970 or RHTO_06738

282. t_0054_reverse
   butanoyl-CoA + acetyl-CoA → 3-oxohexanoyl-CoA + CoA  (mitochondrion)
   Genes: RHTO_00476

283. t_0046_reverse
   3-oxohexanoyl-CoA + H+ + NADH → (R)-3-hydroxyhexanoyl-CoA + NAD  (mitochondrion)
   Genes: RHTO_05520

284. t_0034_reverse
   (R)-3-hydroxyhexanoyl-CoA → trans-hex-2-enoyl-CoA + H2O  (mitochondrion)
   Genes: RHTO_02517 or RHTO_04298 or RHTO_05407

285. t_0070_reverse
   trans-hex-2-enoyl-CoA + FADH2 → hexanoyl-CoA + FAD  (mitochondrion)
   Genes: RHTO_00397 or RHTO_01625 or RHTO_03594 or RHTO_04579 or RHTO_04971 or RHTO_05797 or RHTO_05970 or RHTO_06738

286. t_0057_reverse
   hexanoyl-CoA + acetyl-CoA → 3-oxooctanoyl-CoA + CoA  (mitochondrion)
   Genes: RHTO_00476

287. t_0049_reverse
   3-oxooctanoyl-CoA + H+ + NADH → (R)-3-hydroxyoctanoyl-CoA + NAD  (mitochondrion)
   Genes: RHTO_05520

288. t_0037_reverse
   (R)-3-hydroxyoctanoyl-CoA → trans-oct-2-enoyl-CoA + H2O  (mitochondrion)
   Genes: RHTO_02517 or RHTO_04298 or RHTO_05407

289. t_0073_reverse
   trans-oct-2-enoyl-CoA + FADH2 → octanoyl-CoA + FAD  (mitochondrion)
   Genes: RHTO_00397 or RHTO_01625 or RHTO_03594 or RHTO_04579 or RHTO_04971 or RHTO_05797 or RHTO_05970 or RHTO_06738

290. r_4280_reverse
   ACP1 + Protein N6-(octanoyl)lysine → octanoyl-ACP + Apoprotein  (mitochondrion)
   Genes: RHTO_05417

291. r_4281_reverse
   ACP1 + Protein N6-(lipoyl)lysine → Apoprotein + Lipoyl-[acp]  (mitochondrion)
   Genes: RHTO_05417

292. r_4324_reverse
   2 L-methionine + Lipoyl-[acp] + 2 5'-Deoxyadenosine → octanoyl-ACP + 2 S-adenosyl-L-methionine + 2 Sulfur donor  (mitochondrion)
   Genes: RHTO_03571

293. r_0117_reverse
   (2S,3R)-3-hydroxybutane-1,2,3-tricarboxylic acid → 2-methylcitrate  (mitochondrion)
   Genes: RHTO_05042

294. r_0126_reverse
   CoA + episteryl oleate → oleoyl-CoA + episterol  (endoplasmic reticulum membrane)
   Genes: RHTO_00726

295. 1-acyl-sn-glycerol-3-phosphate acyltransferase (1-16:0, 2-18:1), endoplasmic reticulum membrane (t_0083)
   oleoyl-CoA + 1-acyl-sn-glycerol 3-phosphate (16:0) → CoA + phosphatidate (1-16:0, 2-18:1)  (endoplasmic reticulum membrane)
   Genes: RHTO_05332 or RHTO_06718

296. CDP-diacylglycerol synthase (1-16:0, 2-18:1), endoplasmic reticulum membrane (t_0097)
   H+ + phosphatidate (1-16:0, 2-18:1) + CTP → diphosphate + CDP-diacylglycerol (1-16:0, 2-18:1)  (endoplasmic reticulum membrane)
   Genes: RHTO_01718

297. PI synthase (1-16:0, 2-18:1), endoplasmic reticulum membrane (t_0522)
   CDP-diacylglycerol (1-16:0, 2-18:1) + myo-inositol → H+ + CMP + 1-phosphatidyl-1D-myo-inositol (1-16:0, 2-18:1)  (endoplasmic reticulum membrane)
   Genes: RHTO_02741

298. PS synthase (1-16:0, 2-18:1), endoplasmic reticulum membrane (t_0546)
   CDP-diacylglycerol (1-16:0, 2-18:1) + L-serine → H+ + CMP + phosphatidyl-L-serine (1-16:0, 2-18:1)  (endoplasmic reticulum membrane)
   Genes: RHTO_00574

299. t_0097_reverse
   diphosphate + CDP-diacylglycerol (1-16:0, 2-18:1) → H+ + phosphatidate (1-16:0, 2-18:1) + CTP  (endoplasmic reticulum membrane)
   Genes: RHTO_01718

300. PA phosphatase (1-16:0, 2-18:1), endoplasmic reticulum membrane (t_0300)
   H2O + phosphatidate (1-16:0, 2-18:1) → phosphate + diglyceride (1-16:0, 2-18:1)  (endoplasmic reticulum membrane)
   Genes: RHTO_04894

301. cholinephosphotransferase (1-16:0, 2-18:1), endoplasmic reticulum membrane (t_0109)
   diglyceride (1-16:0, 2-18:1) + CDP-choline → H+ + CMP + phosphatidylcholine (1-16:0, 2-18:1)  (endoplasmic reticulum membrane)
   Genes: RHTO_00276

302. PC (1-16:0, 2-18:1) diacylglycerol (1-16:0, 2-18:1) acyltransferase, endoplasmic reticulum membrane (t_0312)
   diglyceride (1-16:0, 2-18:1) + phosphatidylcholine (1-16:0, 2-18:1) → triglyceride (1-16:0, 2-18:1, 3-18:1) + 1-acylglycerophosphocholine (16:0)  (endoplasmic reticulum membrane)
   Genes: RHTO_01945

303. t_0312_reverse
   triglyceride (1-16:0, 2-18:1, 3-18:1) + 1-acylglycerophosphocholine (16:0) → diglyceride (1-16:0, 2-18:1) + phosphatidylcholine (1-16:0, 2-18:1)  (endoplasmic reticulum membrane)
   Genes: RHTO_01945

304. DAG kinase (1-16:0, 2-18:1), endoplasmic reticulum membrane (t_0163)
   diglyceride (1-16:0, 2-18:1) + CTP → H+ + phosphatidate (1-16:0, 2-18:1) + CDP  (endoplasmic reticulum membrane)
   Genes: RHTO_06970

305. diacylglycerol acyltransferase (1-16:0, 2-18:1, 3-16:0), endoplasmic reticulum membrane (t_0181)
   palmitoyl-CoA + diglyceride (1-16:0, 2-18:1) → CoA + triglyceride (1-16:0, 2-18:1, 3-16:0)  (endoplasmic reticulum membrane)
   Genes: RHTO_00726 or RHTO_01962

306. diacylglycerol acyltransferase (1-16:0, 2-18:1, 3-18:0), endoplasmic reticulum membrane (t_0182)
   stearoyl-CoA + diglyceride (1-16:0, 2-18:1) → CoA + triglyceride (1-16:0, 2-18:1, 3-18:0)  (endoplasmic reticulum membrane)
   Genes: RHTO_00726 or RHTO_01962

307. diacylglycerol acyltransferase (1-16:0, 2-18:1, 3-18:1), endoplasmic reticulum membrane (t_0183)
   oleoyl-CoA + diglyceride (1-16:0, 2-18:1) → CoA + triglyceride (1-16:0, 2-18:1, 3-18:1)  (endoplasmic reticulum membrane)
   Genes: RHTO_00726 or RHTO_01962

308. t_0318_reverse
   triglyceride (1-16:0, 2-18:1, 3-18:1) + 1-acylglycerophosphocholine (18:0) → diglyceride (1-16:0, 2-18:1) + phosphatidylcholine (1-18:0, 2-18:1)  (endoplasmic reticulum membrane)
   Genes: RHTO_01945

309. ethanolaminephosphotransferase (1-16:0, 2-18:1), endoplasmic reticulum membrane (t_0219)
   diglyceride (1-16:0, 2-18:1) + CDP-ethanolamine → H+ + CMP + phosphatidylethanolamine (1-16:0, 2-18:1)  (endoplasmic reticulum membrane)
   Genes: RHTO_06571

310. PE (1-16:0, 2-18:1) diacylglycerol (1-16:0, 2-18:1) acyltransferase, endoplasmic reticulum membrane (t_0348)
   diglyceride (1-16:0, 2-18:1) + phosphatidylethanolamine (1-16:0, 2-18:1) → triglyceride (1-16:0, 2-18:1, 3-18:1) + 1-acylglycerophosphoethanolamine (16:0)  (endoplasmic reticulum membrane)
   Genes: RHTO_01945

311. t_0348_reverse
   triglyceride (1-16:0, 2-18:1, 3-18:1) + 1-acylglycerophosphoethanolamine (16:0) → diglyceride (1-16:0, 2-18:1) + phosphatidylethanolamine (1-16:0, 2-18:1)  (endoplasmic reticulum membrane)
   Genes: RHTO_01945